Cardiolipin Biosynthesis CL(18:4(6Z,9Z,12Z,15Z)/20:5(5Z,8Z,11Z,14Z,17Z)/20:5(5Z,8Z,11Z,14Z,17Z)/16:1(9Z)) (SMP0220386)

Organism: Homo sapiens
Category: Metabolite Pathway / Metabolic

Description
Cardiolipin (CL) is an important component of the inner mitochondrial membrane where it constitutes about 20% of the total lipid composition. It is essential for the optimal function of numerous enzymes that are involved in mitochondrial energy metabolism (Wikipedia). Cardiolipin biosynthesis occurs mainly in the mitochondria, but there also exists an alternative synthesis route for CDP-diacylglycerol that takes place in the endoplasmic reticulum. This second route may supplement this pathway. All membrane-localized enzymes are coloured dark green in the image. First, dihydroxyacetone phosphate (or glycerone phosphate) from glycolysis is used by the cytosolic enzyme glycerol-3-phosphate dehydrogenase [NAD(+)] to synthesize sn-glycerol 3-phosphate. Second, the mitochondrial outer membrane enzyme glycerol-3-phosphate acyltransferase esterifies an acyl-group to the sn-1 position of sn-glycerol 3-phosphate to form 1-acyl-sn-glycerol 3-phosphate (lysophosphatidic acid or LPA). Third, the enzyme 1-acyl-sn-glycerol-3-phosphate acyltransferase converts LPA into phosphatidic acid (PA or 1,2-diacyl-sn-glycerol 3-phosphate) by esterifying an acyl-group to the sn-2 position of the glycerol backbone. PA is then transferred to the inner mitochondrial membrane to continue cardiolipin synthesis. Fourth, magnesium-dependent phosphatidate cytidylyltransferase catalyzes the conversion of PA into CDP-diacylglycerol. Fifth, CDP-diacylglycerol--glycerol-3-phosphate 3-phosphatidyltransferase synthesizes phosphatidylglycerophosphate (PGP). Sixth, phosphatidylglycerophosphatase and protein-tyrosine phosphatase dephosphorylates PGP to form phosphatidylglycerol (PG). Last, cardiolipin synthase catalyzes the synthesis of cardiolipin by transferring a phosphatidyl group from a second CDP-diacylglycerol to PG. It requires a divalent metal cation cofactor.

Reactions among these elements
1. Dihydroxyacetone phosphate + NADH => Glycerol 3-phosphate + NAD; catalysed by Glycerol-3-phosphate dehydrogenase [NAD(+)], cytoplasmic (GPD1)
2. Stearidonoyl-CoA + Glycerol 3-phosphate => Coenzyme A + LysoPA(18:4(6Z,9Z,12Z,15Z)/0:0); catalysed by Glycerol-3-phosphate acyltransferase (GPAM)
3. LysoPA(18:4(6Z,9Z,12Z,15Z)/0:0) + Eicosapentaenoyl-CoA => Coenzyme A + PA(18:4(6Z,9Z,12Z,15Z)/20:5(5Z,8Z,11Z,14Z,17Z)); catalysed by 1-Acyl-sn-glycerol-3-phosphate acyltransferase epsilon

Proteins
Glycerol-3-phosphate dehydrogenase [NAD(+)], cytoplasmic (GPD1, P21695); 1-Acyl-sn-glycerol-3-phosphate acyltransferase epsilon (AGPAT5, Q9NUQ2); Phosphatidate cytidylyltransferase 2 (CDS2, O95674); CDP-diacylglycerol--glycerol-3-phosphate 3-phosphatidyltransferase, mitochondrial (PGS1, Q32NB8); Phosphatidylglycerophosphatase and protein-tyrosine phosphatase 1 (PTPMT1, Q8WUK0); Cardiolipin synthase (CRLS1, Q9UJA2); Glycerol-3-phosphate acyltransferase

Genes in the diagram
GPAM

Metabolites
Coenzyme A; Cytidine monophosphate; Cytidine triphosphate; Dihydroxyacetone phosphate; Eicosapentaenoyl-CoA; Glycerol 3-phosphate; Hydrogen Ion; LysoPA(18:4(6Z,9Z,12Z,15Z)/0:0); NAD; NADH; PA(18:4(6Z,9Z,12Z,15Z)/20:5(5Z,8Z,11Z,14Z,17Z)); PG(16:0/16:0); Phosphate; Pyrophosphate; Stearidonoyl-CoA; Water

References
PMID 16678169, PMID 21173190, PMID 22409430, PMID 18238778, PMID 24549054, PMID 7772607, PMID 14702039, PMID 17974005